A KEGG organism pathway
Organism: Cinclus cinclus (white-throated dipper) (Eukaryotes > Animals > Birds > Passeriformes)
Genes are placed on KEGG's reference pathway by orthology. The organism may not use every step.
Only part of this genome's gene assignments is listed here. (part 2 of 3)

Further reactions:
  L-Aspartate <=> Oxaloacetate. L-Aspartate + 2-Oxoglutarate <=> Oxaloacetate + L-Glutamate (R00355, EC 2.6.1.1). Catalysed by aspartate aminotransferase, cytoplasmic: GOT1; aspartate aminotransferase, mitochondrial: GOT2.
  Pyruvate <=> Phosphoenolpyruvate. ATP + Pyruvate <=> ADP + Phosphoenolpyruvate (R00200, EC 2.7.1.40). Catalysed by pyruvate kinase: PKM (134048972).
  Pyruvate <=> Acetyl-CoA. Pyruvate + CoA + NAD+ <=> Acetyl-CoA + CO2 + NADH + H+ (R00209, EC 1.2.1.104). Catalysed by pyruvate dehydrogenase E1 component subunit alpha: PDHA1 (134041371); pyruvate dehydrogenase E1 component subunit beta: PDHB (134048843); dihydrolipoyl dehydrogenase: DLD; pyruvate dehydrogenase E2 component (dihydrolipoyllysine-residue acetyltransferase): DLAT (134053593).
  Oxaloacetate <=> Phosphoenolpyruvate. GTP + Oxaloacetate <=> GDP + Phosphoenolpyruvate + CO2 (R00431, EC 4.1.1.32). Catalysed by phosphoenolpyruvate carboxykinase (GTP): PCK1 (134051393).
  Oxaloacetate <=> Phosphoenolpyruvate. ITP + Oxaloacetate <=> IDP + Phosphoenolpyruvate + CO2 (R00726, EC 4.1.1.32). Catalysed by phosphoenolpyruvate carboxykinase (GTP): PCK1.
  Sinapyl alcohol <=> Syringyl lignin (R03919, EC 1.11.1.7). Catalysed by peroxiredoxin 6: PRDX6 (134046987).
  3,4-Dihydroxy-L-phenylalanine <=> Dopamine. 3,4-Dihydroxy-L-phenylalanine <=> Dopamine + CO2 (R02080, EC 4.1.1.28). Catalysed by aromatic-L-amino-acid/L-tryptophan decarboxylase: DDC.
  Dopamine <=> 3,4-Dihydroxyphenylacetaldehyde. Dopamine + H2O + Oxygen <=> 3,4-Dihydroxyphenylacetaldehyde + Ammonia + Hydrogen peroxide (R04300, EC 1.4.3.21, 1.4.3.4). Catalysed by monoamine oxidase: 134057929, 134057930; primary-amine oxidase: 134053053, 134053054, AOC3 (134053108).
  L-Tyrosine <=> 3-(4-Hydroxyphenyl)pyruvate. L-Tyrosine + H2O + Oxygen <=> 3-(4-Hydroxyphenyl)pyruvate + Ammonia + Hydrogen peroxide (R00729, EC 1.4.3.2). Catalysed by L-amino-acid oxidase: IL4I1 (134057589).
  L-Tyrosine <=> 3,4-Dihydroxy-L-phenylalanine. L-Tyrosine + Oxygen <=> 3,4-Dihydroxy-L-phenylalanine + H2O (R00731, EC 1.14.18.1). Catalysed by tyrosinase: TYR (134057188).
  L-Tyrosine <=> 3-(4-Hydroxyphenyl)pyruvate. L-Tyrosine + 2-Oxoglutarate <=> 3-(4-Hydroxyphenyl)pyruvate + L-Glutamate (R00734, EC 2.6.1.1, 2.6.1.5). Catalysed by tyrosine aminotransferase: TAT; aspartate aminotransferase, cytoplasmic: GOT1; aspartate aminotransferase, mitochondrial: GOT2.
  L-Tyrosine <=> Tyramine. L-Tyrosine <=> Tyramine + CO2 (R00736, EC 4.1.1.28). Catalysed by aromatic-L-amino-acid/L-tryptophan decarboxylase: DDC.
  Tyramine <=> Dopamine. Tyramine + Oxygen + NADH + H+ <=> Dopamine + NAD+ + H2O (R02383, EC 1.14.18.1). Catalysed by tyrosinase: TYR.
  L-Tyrosine <=> 3,4-Dihydroxy-L-phenylalanine. L-Tyrosine + Tetrahydrobiopterin + Oxygen <=> 3,4-Dihydroxy-L-phenylalanine + 4a-Hydroxytetrahydrobiopterin (R07212, EC 1.14.16.2). Catalysed by tyrosine 3-monooxygenase: 134043151, TH (134045037).
  Coniferyl alcohol <=> Guaiacyl lignin (R02596, EC 1.11.1.7). Catalysed by peroxiredoxin 6: PRDX6.
  4-Coumaryl alcohol <=> p-Hydroxyphenyl lignin (R04007, EC 1.11.1.7). Catalysed by peroxiredoxin 6: PRDX6.
  Dimethylallyl diphosphate <=> tRNA containing 6-isopentenyladenosine. Dimethylallyl diphosphate + tRNA adenine <=> Diphosphate + tRNA containing 6-isopentenyladenosine (R01122, EC 2.5.1.75). Catalysed by tRNA dimethylallyltransferase: TRIT1 (134053816).
  Menaquinol <=> 2,3-Epoxymenaquinone. 2,3-Epoxymenaquinone + Gla protein + H2O <=> Menaquinol + Gla protein precursor + CO2 + Oxygen (R09991, EC 4.1.1.90). Catalysed by vitamin K-dependent gamma-carboxylase: GGCX (134054622).
  Menaquinone <=> 2,3-Epoxymenaquinone. 2,3-Epoxymenaquinone + Dithiothreitol <=> Menaquinone + Oxidized dithiothreitol + H2O (R09992, EC 1.17.4.4). Catalysed by vitamin-K-epoxide reductase (warfarin-sensitive): VKORC1L1 (134052493), VKORC1 (134055948).
  Phylloquinone <=> Vitamin K1 epoxide. Phylloquinone + Oxidized dithiothreitol + H2O <=> Vitamin K1 epoxide + Dithiothreitol (R03511, EC 1.17.4.4). Catalysed by vitamin-K-epoxide reductase (warfarin-sensitive): VKORC1L1, VKORC1.
  Phylloquinol <=> Vitamin K1 epoxide. Gla protein + Vitamin K1 epoxide + H2O <=> Gla protein precursor + Phylloquinol + CO2 + Oxygen (R05144, EC 4.1.1.90). Catalysed by vitamin K-dependent gamma-carboxylase: GGCX.
  L-Histidine <=> Histamine. L-Histidine <=> Histamine + CO2 (R01167, EC 4.1.1.22). Catalysed by histidine decarboxylase: HDC (134048985).
  2-Oxoglutarate <=> Succinyl-CoA. 2-Oxoglutarate + CoA + NAD+ <=> Succinyl-CoA + CO2 + NADH + H+ (R08549, EC 1.2.1.105). Catalysed by 2-oxoglutarate dehydrogenase E1 component: OGDHL (134045980), OGDH (134054753); dihydrolipoyl dehydrogenase: DLD; 2-oxoglutarate dehydrogenase E2 component (dihydrolipoamide succinyltransferase): DLST (134045377).
  L-Glutamate <=> L-Glutamyl 5-phosphate. ATP + L-Glutamate <=> ADP + L-Glutamyl 5-phosphate (R00239, EC 2.7.2.11). Catalysed by delta-1-pyrroline-5-carboxylate synthetase: ALDH18A1 (134046089).
  Uroporphyrinogen I <=> Coproporphyrinogen I. Uroporphyrinogen I <=> Coproporphyrinogen I + 4 CO2 (R04972, EC 4.1.1.37). Catalysed by uroporphyrinogen decarboxylase: UROD.
  Coproporphyrinogen III <=> Coproporphyrin III. Coproporphyrinogen III + 3 Oxygen <=> Coproporphyrin III + 3 Hydrogen peroxide (R04178, EC 1.3.3.15). Catalysed by protoporphyrinogen/coproporphyrinogen III oxidase: PPOX.
  Heme <=> Biliverdin. Heme + 3 [Reduced NADPH---hemoprotein reductase] + 3 Oxygen <=> Biliverdin + CO + Fe2+ + 3 [Oxidized NADPH---hemoprotein reductase] + 3 H2O (R00311, EC 1.14.14.18). Catalysed by heme oxygenase 1: HMOX1 (134043175); heme oxygenase 2: HMOX2 (134050384).
  Heme <=> Heme O. Heme + H2O + trans,trans-Farnesyl diphosphate <=> Heme O + Diphosphate (R07411, EC 2.5.1.141). Catalysed by heme o synthase: 134052028.
  Heme O <=> Heme A. Heme O + H2O + 2 Acceptor <=> Heme A + 2 Reduced acceptor (R07412, EC 1.17.99.9). Catalysed by heme a synthase: COX15 (134046176).
  3-Phospho-D-glycerate <=> 3-Phospho-D-glyceroyl phosphate. ATP + 3-Phospho-D-glycerate <=> ADP + 3-Phospho-D-glyceroyl phosphate (R01512, EC 2.7.2.3). Catalysed by phosphoglycerate kinase: PGK1 (134049974).
  3-Phospho-D-glycerate <=> 3-Phosphonooxypyruvate. 3-Phospho-D-glycerate + NAD+ <=> 3-Phosphonooxypyruvate + NADH + H+ (R01513, EC 1.1.1.95). Catalysed by D-3-phosphoglycerate dehydrogenase / 2-oxoglutarate reductase: PHGDH (134046882).
  L-Serine <=> Pyruvate. L-Serine <=> Pyruvate + Ammonia (R00220, EC 4.3.1.17, 4.3.1.19). Catalysed by threonine dehydratase: 134046353; L-serine/L-threonine ammonia-lyase: SDSL (134050937).
  L-Serine <=> O-Phospho-L-serine. O-Phospho-L-serine + H2O <=> L-Serine + Orthophosphate (R00582, EC 3.1.3.3). Catalysed by phosphoserine phosphatase: PSPH (134052638).
  O-Phospho-L-serine <=> 3-Phosphonooxypyruvate. O-Phospho-L-serine + 2-Oxoglutarate <=> 3-Phosphonooxypyruvate + L-Glutamate (R04173, EC 2.6.1.52). Catalysed by phosphoserine aminotransferase: PSAT1 (134056568).
  L-Serine <=> L-Cysteine. L-Serine + Hydrogen sulfide <=> L-Cysteine + H2O (R00891, EC 4.2.1.22). Catalysed by cystathionine beta-synthase: 134057934, 134058111.
  L-Serine <=> L-Cystathionine. L-Serine + L-Homocysteine <=> L-Cystathionine + H2O (R01290, EC 4.2.1.22). Catalysed by cystathionine beta-synthase: 134057934, 134058111.
  L-Cystathionine <=> L-Cysteine. L-Cystathionine + H2O <=> L-Cysteine + Ammonia + 2-Oxobutanoate (R01001, EC 4.4.1.1). Catalysed by cystathionine gamma-lyase: CTH (134047032).
  L-Cystathionine <=> L-Homocysteine. L-Cystathionine + H2O <=> L-Homocysteine + Ammonia + Pyruvate (R01286, EC 4.4.1.13). Catalysed by kynurenine---oxoglutarate transaminase / cysteine-S-conjugate beta-lyase / glutamine---phenylpyruvate transaminase: KYAT3 (134047004), KYAT1 (134051858).
  L-Homocysteine <=> L-Methionine. 5-Methyltetrahydrofolate + L-Homocysteine <=> Tetrahydrofolate + L-Methionine (R00946, EC 2.1.1.13). Catalysed by 5-methyltetrahydrofolate--homocysteine methyltransferase: MTR (134041927).
  2-Oxo-5-methylthiopentanoic acid <=> Homomethionine. 2-Oxo-5-methylthiopentanoic acid + L-Amino acid <=> Homomethionine + 2-Oxo acid (R08622, EC 2.6.1.-). Catalysed by branched-chain amino acid aminotransferase: BCAT1, 134056040.
  L-Homocysteine <=> L-Methionine. Betaine + L-Homocysteine <=> N,N-Dimethylglycine + L-Methionine (R02821, EC 2.1.1.5). Catalysed by betaine-homocysteine S-methyltransferase: 134056554.
  D-Glycerate <=> 2-Phospho-D-glycerate. D-Glycerate + ATP <=> 2-Phospho-D-glycerate + ADP (R08572, EC 2.7.1.165). Catalysed by glycerate 2-kinase: GLYCTK (134048689).
  2-Phospho-D-glycerate <=> Phosphoenolpyruvate. 2-Phospho-D-glycerate <=> Phosphoenolpyruvate + H2O (R00658, EC 4.2.1.11). Catalysed by enolase 1/2/3: ENO1 (134052754), ENO2 (134056666); enolase 4: ENO4 (134046259).
  2-Phospho-D-glycerate <=> 3-Phospho-D-glycerate (R01518, EC 5.4.2.11). Catalysed by 2,3-bisphosphoglycerate-dependent phosphoglycerate mutase: PGAM1 (134045981); bisphosphoglycerate/phosphoglycerate mutase: BPGM (134043875).
  Ammonia <=> L-Glutamine. L-Glutamine + H2O <=> L-Glutamate + Ammonia (R00256, EC 3.5.1.2, 6.3.5.5). Catalysed by glutaminase: GLS (134052265); carbamoyl-phosphate synthase / aspartate carbamoyltransferase / dihydroorotase: CAD.
  L-Proline <=> (S)-1-Pyrroline-5-carboxylate. L-Proline + NAD+ <=> (S)-1-Pyrroline-5-carboxylate + NADH + H+ (R01248, EC 1.5.1.2). Catalysed by pyrroline-5-carboxylate reductase: PYCR3 (134050975), PYCR1 (134052050).
  L-Proline <=> (S)-1-Pyrroline-5-carboxylate. L-Proline + NADP+ <=> (S)-1-Pyrroline-5-carboxylate + NADPH + H+ (R01251, EC 1.5.1.2). Catalysed by pyrroline-5-carboxylate reductase: PYCR3, PYCR1.
  L-Proline <=> (S)-1-Pyrroline-5-carboxylate. L-Proline + Quinone <=> (S)-1-Pyrroline-5-carboxylate + Hydroquinone (R01253, EC 1.5.5.2). Catalysed by proline dehydrogenase: PRODH (134051102).
  ATP + Glycerol <=> ADP + sn-Glycerol 3-phosphate (R00847, EC 2.7.1.30). Catalysed by glycerol kinase: GK (134058086).
  ATP + Glycerone <=> ADP + Glycerone phosphate (R01011, EC 2.7.1.29). Catalysed by triose/dihydroxyacetone kinase / FAD-AMP lyase (cyclizing): TKFC (134044821).
  ADP <=> ATP. ATP + H2O <=> ADP + Orthophosphate (R00086, EC 3.6.1.15, 3.6.1.5, 3.6.1.-). Catalysed by adenosinetriphosphatase: ENTPD2 (134051590); apyrase: ENTPD1 (134046183), ENTPD3 (134046315), 134051688, ENTPD8 (134051716), 134051750; nucleoside-triphosphatase: NTPCR (134041978).
  ATP + 1-Acylglycerol <=> ADP + 1-Acyl-sn-glycerol 3-phosphate (R02757, EC 2.7.1.94). Catalysed by acylglycerol kinase: AGK (134043007).
  Links 1-Acylglycerol and Glycerol. 1-Acylglycerol + H2O <=> Glycerol + Fatty acid (R01351, EC 3.1.1.23). Catalysed by acylglycerol lipase: MGLL (134048806).
  Links Glycerol and D-Glyceraldehyde. Glycerol + NAD+ <=> D-Glyceraldehyde + NADH + H+ (R01036, EC 1.1.1.21). Catalysed by aldehyde reductase: 134043024, 134043025, 134043027, 134043763, 134043872, 134043874.
  Links D-Glyceraldehyde and D-Glycerate. D-Glyceraldehyde + NAD+ + H2O <=> D-Glycerate + NADH + H+ (R01752, EC 1.2.1.3). Catalysed by aldehyde dehydrogenase (NAD+): ALDH2, 134052421, 134052422, ALDH16A1; aldehyde dehydrogenase family 9 member A1: ALDH9A1; aldehyde dehydrogenase family 7 member A1: ALDH7A1.
  Links Glycerol and Triacylglycerol. Glycerol + Fatty acid <=> Triacylglycerol (R01350, EC 3.1.1.34). Catalysed by lipoprotein lipase: LPL (134056331).
  Links Triacylglycerol and 1,2-Diacyl-sn-glycerol. Triacylglycerol + H2O <=> 1,2-Diacyl-sn-glycerol + Fatty acid (R02250, EC 3.1.1.3). Catalysed by bile salt-stimulated lipase: 134051734, 134051759; pancreatic triacylglycerol lipase: 134045924; pancreatic lipase-related protein 3: 134045893, 134045894; patatin-like phospholipase domain-containing protein 2: 134042960, PNPLA2 (134044884); hepatic triacylglycerol lipase: LIPC (134049341); endothelial lipase: LIPG (134056342).
  1,2-Diacyl-sn-glycerol <=> Phosphatidate. Phosphatidate + H2O <=> 1,2-Diacyl-sn-glycerol + Orthophosphate (R02239, EC 3.1.3.4). Catalysed by phospholipid phosphatase: PLPP3 (134046590), PLPP2 (134054376), PLPP1 (134056996); phosphatidate phosphatase LPIN: LPIN2 (134041449), LPIN1 (134041616), 134051217; diacylglycerol diphosphate phosphatase / phosphatidate phosphatase: PLPP4 (134046278), PLPP5 (134054770).
  Phosphatidylserine <=> Phosphatidylethanolamine. Phosphatidylserine <=> Phosphatidylethanolamine + CO2 (R02055, EC 4.1.1.65). Catalysed by phosphatidylserine decarboxylase: PISD (134051150).
  Phosphatidylethanolamine <=> Phosphatidate. Phosphatidylethanolamine + H2O <=> Ethanolamine + Phosphatidate (R02051, EC 3.1.4.4). Catalysed by phospholipase D1/2: PLD1 (134047605); phospholipase D3/4: PLD4 (134045160), PLD3 (134056003).
  Phosphatidate <=> CDP-diacylglycerol. CTP + Phosphatidate <=> Diphosphate + CDP-diacylglycerol (R01799, EC 2.7.7.41). Catalysed by phosphatidate cytidylyltransferase: CDS1 (134044606), CDS2 (134054727).
  Phosphatidylcholine <=> Phosphatidate. Phosphatidylcholine + H2O <=> Phosphatidate + Choline (R01310, EC 3.1.4.4). Catalysed by phospholipase D1/2: PLD1; phospholipase D3/4: PLD4, PLD3.
  Phosphatidate <=> 1-Acyl-sn-glycerol 3-phosphate. Phosphatidate + CoA <=> 1-Acyl-sn-glycerol 3-phosphate + Acyl-CoA (R02241, EC 2.3.1.51). Catalysed by lysophosphatidate acyltransferase: AGPAT2 (134051684), 134053188, 134055816; lysocardiolipin and lysophospholipid acyltransferase: LCLAT1 (134042210); lysophospholipid acyltransferase 1/2: MBOAT2 (134041635), MBOAT1 (134047496); lysophosphatidic acid acyltransferase / lysophosphatidylinositol acyltransferase: AGPAT4 (134042083), AGPAT3 (134058107); lysophosphatidiate acyltransferase: AGPAT5 (134041656).
  1,2-Diacyl-sn-glycerol <=> Phosphatidate. ATP + 1,2-Diacyl-sn-glycerol <=> ADP + Phosphatidate (R02240, EC 2.7.1.107). Catalysed by diacylglycerol kinase (ATP): DGKI (134043743), DGKZ (134045854), 134047566, DGKD (134047967), 134050167, DGKE (134052233), DGKB (134053228), DGKQ (134056927), DGKH (134057774).
  Links Triacylglycerol and 1,2-Diacyl-sn-glycerol. Triacylglycerol + CoA <=> 1,2-Diacyl-sn-glycerol + Acyl-CoA (R02251, EC 2.3.1.20). Catalysed by diacylglycerol O-acyltransferase 2: 134050029, DGAT2 (134055402).
  Phosphatidylcholine <=> (9Z,12Z,15Z)-Octadecatrienoic acid. Phosphatidylcholine + H2O <=> 1-Acyl-sn-glycero-3-phosphocholine + (9Z,12Z,15Z)-Octadecatrienoic acid (R07859, EC 3.1.1.4). Catalysed by secretory phospholipase A2: PLA2G12A (134044526), PLA2G12B (134046295), PLA2G10 (134050698), PLA2G3 (134050876), PLA2G1B (134051059), 134052767, 134052986, 134056077; phospholipase B1, membrane-associated: PLB1 (134042130); cytosolic phospholipase A2: PLA2G4F (134044889), 134044908, 134045511, 134045512, 134045545, 134045792, PLA2G4A (134046811); calcium-independent phospholipase A2: PLA2G6 (134043614).
  Phosphatidylethanolamine <=> 1,2-Diacyl-sn-glycerol. Phosphatidylethanolamine + H2O <=> 1,2-Diacyl-sn-glycerol + Ethanolamine phosphate (R02052, EC 3.1.4.62). Catalysed by sphingomyelin synthase / ceramide phosphoethanolamine synthase / phosphatidylethanolamine phospholipase C: SGMS2 (134044536), SGMS1 (134046336); ceramide phosphoethanolamine synthase / phosphatidylethanolamine phospholipase C: SAMD8 (134046221).
  Phosphatidylethanolamine <=> Phosphatidyl-N-methylethanolamine. S-Adenosyl-L-methionine + Phosphatidylethanolamine <=> S-Adenosyl-L-homocysteine + Phosphatidyl-N-methylethanolamine (R02056, EC 2.1.1.17). Catalysed by phosphatidylethanolamine/phosphatidyl-N-methylethanolamine N-methyltransferase: PEMT (134050600).
  Phosphatidyl-N-methylethanolamine <=> Phosphatidyl-N-dimethylethanolamine. S-Adenosyl-L-methionine + Phosphatidyl-N-methylethanolamine <=> S-Adenosyl-L-homocysteine + Phosphatidyl-N-dimethylethanolamine (R03424, EC 2.1.1.71). Catalysed by phosphatidylethanolamine/phosphatidyl-N-methylethanolamine N-methyltransferase: PEMT.
  Phosphatidyl-N-dimethylethanolamine <=> Phosphatidylcholine. S-Adenosyl-L-methionine + Phosphatidyl-N-dimethylethanolamine <=> S-Adenosyl-L-homocysteine + Phosphatidylcholine (R01320, EC 2.1.1.71). Catalysed by phosphatidylethanolamine/phosphatidyl-N-methylethanolamine N-methyltransferase: PEMT.
  Phosphatidylethanolamine <=> 1,2-Diacyl-sn-glycerol. CDP-ethanolamine + 1,2-Diacyl-sn-glycerol <=> CMP + Phosphatidylethanolamine (R02057, EC 2.7.8.1). Catalysed by ethanolaminephosphotransferase: SELENOI (134042357), 134049246; choline/ethanolamine phosphotransferase: CEPT1 (134054009).
  Phosphatidylserine <=> Phosphatidylethanolamine. Phosphatidylethanolamine + L-Serine <=> Phosphatidylserine + Ethanolamine (R07376, EC 2.7.8.29). Catalysed by phosphatidylserine synthase 2: PTDSS2 (134045326).
  ADP <=> ATP. ATP + NDP <=> ADP + Nucleoside triphosphate (R00331, EC 2.7.4.6). Catalysed by nucleoside-diphosphate kinase: NME6 (134043334), NME3 (134050665), NME4 (134050666), 134051893, NME7 (134058257).
  L-Ornithine <=> L-Glutamate 5-semialdehyde. L-Ornithine + 2-Oxoglutarate <=> L-Glutamate 5-semialdehyde + L-Glutamate (R00667, EC 2.6.1.13). Catalysed by ornithine--oxo-acid transaminase: OAT (134045979).
  L-Glutamate 5-semialdehyde <=> L-Glutamyl 5-phosphate. L-Glutamate 5-semialdehyde + Orthophosphate + NADP+ <=> L-Glutamyl 5-phosphate + NADPH + H+ (R03313, EC 1.2.1.41). Catalysed by delta-1-pyrroline-5-carboxylate synthetase: ALDH18A1.
  L-Ornithine <=> Putrescine. L-Ornithine <=> Putrescine + CO2 (R00670, EC 4.1.1.17). Catalysed by ornithine decarboxylase: ODC1 (134042413).
  N-Methylputrescine <=> 1-Methylpyrrolinium. N-Methylputrescine + Oxygen + H+ <=> 1-Methylpyrrolinium + Hydrogen peroxide + Ammonia (R04027, EC 1.4.3.21). Catalysed by primary-amine oxidase: 134053053, 134053054, AOC3.
  S-Adenosylmethioninamine + Putrescine <=> Spermidine. S-Adenosylmethioninamine + Putrescine <=> 5'-Methylthioadenosine + Spermidine (R01920, EC 2.5.1.16). Catalysed by spermidine synthase: SRM (134052895).
  sn-Glycerol 3-phosphate <=> Glycerone phosphate. sn-Glycerol 3-phosphate + NAD+ <=> Glycerone phosphate + NADH + H+ (R00842, EC 1.1.1.8). Catalysed by glycerol-3-phosphate dehydrogenase (NAD+): GPD1L (134046235), 134047282, GPD1 (134055039).
  sn-Glycerol 3-phosphate <=> Glycerone phosphate. sn-Glycerol 3-phosphate + FAD <=> Glycerone phosphate + FADH2 (R00848, EC 1.1.5.3). Catalysed by glycerol-3-phosphate dehydrogenase: GPD2 (134047177).
  sn-Glycerol 3-phosphate <=> 1-Acyl-sn-glycerol 3-phosphate. sn-Glycerol 3-phosphate + Acyl-CoA <=> 1-Acyl-sn-glycerol 3-phosphate + CoA (R00851, EC 2.3.1.15). Catalysed by glycerol-3-phosphate O-acyltransferase 1/2: GPAM (134046098), 134054621; glycerol-3-phosphate O-acyltransferase 3/4: 134044071, 134044608, GPAT4 (134054680).
  D-Ribulose 5-phosphate <=> D-Xylulose 5-phosphate (R01529, EC 5.1.3.1). Catalysed by ribulose-phosphate 3-epimerase: RPE (134052363).
  4-Hydroxy-3-polyprenylbenzoate <=> 3,4-Dihydroxy-5-polyprenylbenzoate. 4-Hydroxy-3-polyprenylbenzoate + 2 Reduced [2Fe-2S] ferredoxin + Oxygen + 2 H+ <=> 3,4-Dihydroxy-5-polyprenylbenzoate + 2 Oxidized [2Fe-2S] ferredoxin + H2O (R08770, EC 1.14.15.45). Catalysed by 4-hydroxy-3-polyprenylbenzoate 5-hydroxylase / 2-methoxy-6-polyprenylphenol 4-hydroxylase: COQ6 (134045351).
  3,4-Dihydroxy-5-polyprenylbenzoate <=> 3-Methoxy-4-hydroxy-5-polyprenylbenzoate. 3,4-Dihydroxy-5-polyprenylbenzoate + S-Adenosyl-L-methionine <=> 3-Methoxy-4-hydroxy-5-polyprenylbenzoate + S-Adenosyl-L-homocysteine (R08771, EC 2.1.1.114). Catalysed by polyprenyldihydroxybenzoate methyltransferase / 3-demethylubiquinol 3-O-methyltransferase: COQ3 (134041738).
  3-Methoxy-4-hydroxy-5-polyprenylbenzoate <=> 2-Polyprenyl-6-methoxyphenol. 3-Methoxy-4-hydroxy-5-polyprenylbenzoate <=> 2-Polyprenyl-6-methoxyphenol + CO2 (R08772, EC 4.1.1.130). Catalysed by 4-hydroxy-3-methoxy-5-polyprenylbenzoate decarboxylase: COQ4 (134051777).
  2-Polyprenyl-6-methoxyphenol <=> 2-Polyprenyl-6-methoxy-1,4-benzoquinone. 2-Polyprenyl-6-methoxyphenol + Oxygen <=> 2-Polyprenyl-6-methoxy-1,4-benzoquinone + H2O (R08773, EC 1.14.13.-). Catalysed by 4-hydroxy-3-polyprenylbenzoate 5-hydroxylase / 2-methoxy-6-polyprenylphenol 4-hydroxylase: COQ6.
  2-Polyprenyl-6-methoxy-1,4-benzoquinone <=> 2-Polyprenyl-3-methyl-6-methoxy-1,4-benzoquinone. 2-Polyprenyl-6-methoxy-1,4-benzoquinone + S-Adenosyl-L-methionine <=> 2-Polyprenyl-3-methyl-6-methoxy-1,4-benzoquinone + S-Adenosyl-L-homocysteine (R08774). Catalysed by 2-methoxy-6-polyprenyl-1,4-benzoquinol methylase: COQ5.
  2-Polyprenyl-3-methyl-5-hydroxy-6-methoxy-1,4-benzoquinone <=> Ubiquinone. 2-Polyprenyl-3-methyl-5-hydroxy-6-methoxy-1,4-benzoquinone + S-Adenosyl-L-methionine <=> Ubiquinone + S-Adenosyl-L-homocysteine (R08781, EC 2.1.1.64). Catalysed by polyprenyldihydroxybenzoate methyltransferase / 3-demethylubiquinol 3-O-methyltransferase: COQ3.
  2-Polyprenyl-3-methyl-6-methoxy-1,4-benzoquinone <=> 2-Polyprenyl-3-methyl-5-hydroxy-6-methoxy-1,4-benzoquinone. 2-Polyprenyl-3-methyl-6-methoxy-1,4-benzoquinone + NADH + Oxygen <=> 2-Polyprenyl-3-methyl-5-hydroxy-6-methoxy-1,4-benzoquinone + NAD+ + H2O (R13408, EC 1.14.13.253). Catalysed by 3-demethoxyubiquinone 3-hydroxylase (NADH): COQ7 (134050478).
  D-Fructose 6-phosphate <=> D-Fructose 1,6-bisphosphate. ATP + D-Fructose 6-phosphate <=> ADP + D-Fructose 1,6-bisphosphate (R00756, EC 2.7.1.11). Catalysed by 6-phosphofructokinase 1: PFKP (134044629), PFKL (134047522), PFKM (134055031).
  D-Fructose 1,6-bisphosphate <=> Glycerone phosphate + D-Glyceraldehyde 3-phosphate (R01068, EC 4.1.2.13). Catalysed by fructose-bisphosphate aldolase, class I: ALDOC (134052570), 134056501.
  D-Glyceraldehyde 3-phosphate <=> Glycerone phosphate (R01015, EC 5.3.1.1). Catalysed by triosephosphate isomerase (TIM): TPI1 (134058289).
  D-Glyceraldehyde 3-phosphate <=> 3-Phospho-D-glyceroyl phosphate. D-Glyceraldehyde 3-phosphate + Orthophosphate + NAD+ <=> 3-Phospho-D-glyceroyl phosphate + NADH + H+ (R01061, EC 1.2.1.12). Catalysed by glyceraldehyde 3-phosphate dehydrogenase (phosphorylating): GAPDH (134056494).
  D-Glyceraldehyde 3-phosphate + D-Fructose 6-phosphate <=> D-Erythrose 4-phosphate + D-Xylulose 5-phosphate. D-Fructose 6-phosphate + D-Glyceraldehyde 3-phosphate <=> D-Erythrose 4-phosphate + D-Xylulose 5-phosphate (R01067, EC 2.2.1.1). Catalysed by transketolase: TKT (134048866).
  D-Glyceraldehyde 3-phosphate + Sedoheptulose 7-phosphate <=> D-Xylulose 5-phosphate + D-Ribose 5-phosphate. Sedoheptulose 7-phosphate + D-Glyceraldehyde 3-phosphate <=> D-Ribose 5-phosphate + D-Xylulose 5-phosphate (R01641, EC 2.2.1.1). Catalysed by transketolase: TKT.
  D-Ribose 5-phosphate <=> 5-Phospho-alpha-D-ribose 1-diphosphate. ATP + D-Ribose 5-phosphate <=> AMP + 5-Phospho-alpha-D-ribose 1-diphosphate (R01049, EC 2.7.6.1). Catalysed by ribose-phosphate pyrophosphokinase: PRPS2 (134041357), PRPS1 (134050198).
  D-Ribose 5-phosphate <=> D-Ribulose 5-phosphate (R01056, EC 5.3.1.6). Catalysed by ribose 5-phosphate isomerase A: RPIA (134044191).
  D-Glyceraldehyde 3-phosphate + Sedoheptulose 7-phosphate <=> D-Erythrose 4-phosphate + D-Fructose 6-phosphate. Sedoheptulose 7-phosphate + D-Glyceraldehyde 3-phosphate <=> D-Erythrose 4-phosphate + D-Fructose 6-phosphate (R08575, EC 2.2.1.2). Catalysed by transaldolase: TALDO1 (134044904).
  D-Fructose 6-phosphate <=> D-Fructose 1,6-bisphosphate. D-Fructose 1,6-bisphosphate + H2O <=> D-Fructose 6-phosphate + Orthophosphate (R00762, EC 3.1.3.11). Catalysed by fructose-1,6-bisphosphatase I: 134056432, 134056467.
  L-2-Aminoadipate <=> 2-Oxoadipate. L-2-Aminoadipate + 2-Oxoglutarate <=> 2-Oxoadipate + L-Glutamate (R01939, EC 2.6.1.39). Catalysed by kynurenine/2-aminoadipate aminotransferase: AADAT (134044403).
  2-Oxoadipate <=> Glutaryl-CoA. 2-Oxoadipate + CoA + NAD+ <=> Glutaryl-CoA + CO2 + NADH + H+ (R01933, EC 1.2.1.-). Catalysed by dihydrolipoyl dehydrogenase: DLD; 2-oxoglutarate dehydrogenase E2 component (dihydrolipoamide succinyltransferase): DLST; 2-oxoadipate dehydrogenase E1 component: DHTKD1 (134043429).
  Glutaryl-CoA <=> Crotonoyl-CoA. Glutaryl-CoA + Electron-transferring flavoprotein <=> Crotonoyl-CoA + Reduced electron-transferring flavoprotein + CO2 (R02488, EC 1.3.8.6). Catalysed by glutaryl-CoA dehydrogenase: GCDH (134055405).
  L-2-Aminoadipate 6-semialdehyde <=> N6-(L-1,3-Dicarboxypropyl)-L-lysine. N6-(L-1,3-Dicarboxypropyl)-L-lysine + NAD+ + H2O <=> L-Glutamate + L-2-Aminoadipate 6-semialdehyde + NADH + H+ (R02313, EC 1.5.1.9). Catalysed by alpha-aminoadipic semialdehyde synthase: AASS (134043049).
  N6-(L-1,3-Dicarboxypropyl)-L-lysine <=> L-Lysine. N6-(L-1,3-Dicarboxypropyl)-L-lysine + NADP+ + H2O <=> L-Lysine + 2-Oxoglutarate + NADPH + H+ (R00716, EC 1.5.1.8). Catalysed by alpha-aminoadipic semialdehyde synthase: AASS.

Name of this pathway: Biosynthesis of secondary metabolites - Cinclus cinclus (white-throated dipper)
KEGG pathway ccic01110
